Cardiolipin Biosynthesis CL(i-12:0/a-15:0/a-17:0/i-12:0)[rac] (SMP0591818)

Organism: Rattus norvegicus
Category: Metabolite Pathway / Metabolic
Propagated by homology from SMP0362658

Description:
Cardiolipin (CL) is an important component of the inner mitochondrial membrane where it constitutes about 20% of the total lipid composition. It is essential for the optimal function of numerous enzymes that are involved in mitochondrial energy metabolism (Wikipedia). Cardiolipin biosynthesis occurs mainly in the mitochondria, but there also exists an alternative synthesis route for CDP-diacylglycerol that takes place in the endoplasmic reticulum. This second route may supplement this pathway. All membrane-localized enzymes are coloured dark green in the image. First, dihydroxyacetone phosphate (or glycerone phosphate) from glycolysis is used by the cytosolic enzyme glycerol-3-phosphate dehydrogenase [NAD(+)] to synthesize sn-glycerol 3-phosphate. Second, the mitochondrial outer membrane enzyme glycerol-3-phosphate acyltransferase esterifies an acyl-group to the sn-1 position of sn-glycerol 3-phosphate to form 1-acyl-sn-glycerol 3-phosphate (lysophosphatidic acid or LPA). Third, the enzyme 1-acyl-sn-glycerol-3-phosphate acyltransferase converts LPA into phosphatidic acid (PA or 1,2-diacyl-sn-glycerol 3-phosphate) by esterifying an acyl-group to the sn-2 position of the glycerol backbone. PA is then transferred to the inner mitochondrial membrane to continue cardiolipin synthesis. Fourth, magnesium-dependent phosphatidate cytidylyltransferase catalyzes the conversion of PA into CDP-diacylglycerol. Fifth, CDP-diacylglycerol--glycerol-3-phosphate 3-phosphatidyltransferase synthesizes phosphatidylglycerophosphate (PGP). Sixth, phosphatidylglycerophosphatase and protein-tyrosine phosphatase dephosphorylates PGP to form phosphatidylglycerol (PG). Last, cardiolipin synthase catalyzes the synthesis of cardiolipin by transferring a phosphatidyl group from a second CDP-diacylglycerol to PG. It requires a divalent metal cation cofactor.

References:
PMID 15057822, PMID 22673903, PMID 15489334, PMID 15632090